One subsystem of Rectum.out.p_ctg.gfa.seq.fa.len.circular.fa.192 (ParkinsonLab/ChickenGIT_modeling), a genome-scale metabolic model of an organism or community that the file does not name: 3 reactions and 1 gene.

1. 3-oxoadipate:NAD+ oxidoreductase, EC 1.3.1.32
   H+ + NADH + Maleylacetate → NAD + 3-Oxoadipate  (cytosol)
   Genes: Rectum_out_p_ctg_gfa_seq_fa_len_circular_154177_155604

2. 3-oxoadipate:NADP+ oxidoreductase, EC 1.3.1.32
   H+ + NADPH + Maleylacetate → NADP + 3-Oxoadipate  (cytosol)
   Genes: Rectum_out_p_ctg_gfa_seq_fa_len_circular_154177_155604

3. maleylacetate reductase, EC 1.3.1.32
   H+ + NADH + 5-Methylmaleylacetate → NAD + 2-Methyl-3-oxoadipate  (cytosol)
   Genes: Rectum_out_p_ctg_gfa_seq_fa_len_circular_154177_155604

Subsystem: 4-sulfocatechol degradation